Phenylalanine, tyrosine and tryptophan biosynthesis in an organism or community that the file does not name
Subsystem of FNEB6-bin-10 (celawson87/reverseEcology), a genome-scale metabolic model of an organism or community that the file does not name. It holds 19 reactions and 22 genes.
The model file names no subsystems; reactions are grouped by the subsystem or pathway that their identifiers have in BiGG, VMH, KEGG or MetaCyc, so a group may be only a fragment of its pathway.

1. ATP:shikimate 3-phosphotransferase, EC 2.7.1.71
   ATP + Shikimate <=> ADP + H+ + 3-phosphoshikimate  (cytosol)
   Genes: FNEB6-bin-10_CDS_10885

2. Phosphoenolpyruvate 3 phosphoshikimate 5 O 1 carboxyvinyl transferase, EC 2.5.1.19
   Phosphoenolpyruvate + 3-phosphoshikimate <=> Phosphate + 5-O--1-Carboxyvinyl-3-phosphoshikimate  (cytosol)
   Genes: FNEB6-bin-10_CDS_13773

3. 5 O 1 Carboxyvinyl 3 phosphoshikimate phosphate lyase chorismate forming, EC 4.2.3.5
   5-O--1-Carboxyvinyl-3-phosphoshikimate => Phosphate + Chorismate  (cytosol)
   Genes: FNEB6-bin-10_CDS_10146

4. Chorismate pyruvate-lyase (amino-accepting), EC 4.1.3.27
   L-Glutamine + Chorismate => Pyruvate + L-Glutamate + H+ + Anthranilate  (cytosol)
   Genes: (FNEB6-bin-10_CDS_7749 and FNEB6-bin-10_CDS_7749) or FNEB6-bin-10_CDS_10828

5. N 5 Phospho D ribosylanthranilate pyrophosphate phosphoribosyl transferase, EC 2.4.2.18
   Anthranilate + PRPP => PPi + H+ + N-5-phosphoribosyl-anthranilate  (cytosol)
   Genes: FNEB6-bin-10_CDS_9284

6. N-(5-Phospho-beta-D-ribosyl)anthranilate ketol-isomerase, EC 5.3.1.24
   N-5-phosphoribosyl-anthranilate <=> 1-(2-carboxyphenylamino)-1-deoxyribulose 5-phosphate  (cytosol)
   Genes: FNEB6-bin-10_CDS_13763

7. 1 2 Carboxyphenylamino 1 deoxy D ribulose 5 phosphate carboxy lyasecyclizing, EC 4.1.1.48
   H+ + 1-(2-carboxyphenylamino)-1-deoxyribulose 5-phosphate => H2O + CO2 + Indoleglycerol phosphate  (cytosol)
   Genes: FNEB6-bin-10_CDS_9283

8. 1S 2R 1 C indol 3 ylglycerol 3 phosphate D glyceraldehyde 3 phosphate lyase, EC 4.1.2.8, 4.2.1.20
   Indoleglycerol phosphate <=> Glyceraldehyde3-phosphate + indol  (cytosol)
   Genes: (FNEB6-bin-10_CDS_13761 and FNEB6-bin-10_CDS_13762) or FNEB6-bin-10_CDS_8679

9. L serine hydro lyase adding indole L tryptophan forming, EC 4.2.1.122, 4.2.1.20
   L-Serine + indol => H2O + L-Tryptophan  (cytosol)
   Genes: (FNEB6-bin-10_CDS_13762 and FNEB6-bin-10_CDS_13761) or FNEB6-bin-10_CDS_8679

10. chorismate pyruvate lyase amino accepting anthranilate forming, EC 4.1.3.27
   NH3 + Chorismate => H2O + Pyruvate + H+ + Anthranilate  (cytosol)
   Genes: (FNEB6-bin-10_CDS_7749 and FNEB6-bin-10_CDS_7749) or FNEB6-bin-10_CDS_10828

11. Shikimate NADP 3 oxidoreductase, EC 1.1.1.25, 1.1.1.282
   NADP + Shikimate <=> NADPH + H+ + 3-Dehydroshikimate  (cytosol)
   Genes: FNEB6-bin-10_CDS_12410 or FNEB6-bin-10_CDS_8184

12. L arogenate 2 oxoglutarate aminotransferase, EC 2.6.1.57, 2.6.1.78
   Oxaloacetate + Pretyrosine <=> L-Aspartate + Prephenate  (cytosol)
   Genes: FNEB6-bin-10_CDS_12692

13. Prephenate:NAD+ oxidoreductase(decarboxylating), EC 1.3.1.12
   NAD + Prephenate => NADH + CO2 + p-hydroxyphenylpyruvate  (cytosol)
   Genes: FNEB6-bin-10_CDS_12691

14. Prephenate:NADP+ oxidoreductase(decarboxylating), EC 1.3.1.13
   NADP + Prephenate => NADPH + CO2 + p-hydroxyphenylpyruvate  (cytosol)
   Genes: FNEB6-bin-10_CDS_12691

15. prephenate hydro lyase decarboxylating phenylpyruvate forming, EC 4.2.1.51, 4.2.1.91
   H+ + Prephenate => H2O + CO2 + Phenylpyruvate  (cytosol)
   Genes: FNEB6-bin-10_CDS_11283 or FNEB6-bin-10_CDS_10562

16. L arogenate hydro lyase decarboxylating L phenylalanine forming, EC 4.2.1.51, 4.2.1.91
   H+ + Pretyrosine => H2O + CO2 + L-Phenylalanine  (cytosol)
   Genes: FNEB6-bin-10_CDS_10562

17. Phosphoenolpyruvate D erythrose 4 phosphate C 1 carboxyvinyltransferase phosphate hydrolysing 2 carboxy 2 oxoethyl forming, EC 2.5.1.54, 4.1.2.15
   H2O + Phosphoenolpyruvate + D-Erythrose4-phosphate => Phosphate + DAHP  (cytosol)
   Genes: FNEB6-bin-10_CDS_10439 and FNEB6-bin-10_CDS_12350

18. 2 Dehydro 3 deoxy D arabino heptonate 7 phosphate phosphate lyase cyclyzing, EC 4.2.3.4
   DAHP => Phosphate + 5-Dehydroquinate  (cytosol)
   Genes: FNEB6-bin-10_CDS_10884

19. 3-Dehydroquinate hydro-lyase, EC 4.2.1.10
   5-Dehydroquinate => H2O + 3-Dehydroshikimate  (cytosol)
   Genes: FNEB6-bin-10_CDS_13575 or FNEB6-bin-10_CDS_10353

Genes: FNEB6-bin-10_CDS_13761, FNEB6-bin-10_CDS_13762, FNEB6-bin-10_CDS_8679, FNEB6-bin-10_CDS_10885, FNEB6-bin-10_CDS_12691, FNEB6-bin-10_CDS_10884, FNEB6-bin-10_CDS_7749, FNEB6-bin-10_CDS_10828, FNEB6-bin-10_CDS_12410, FNEB6-bin-10_CDS_8184, FNEB6-bin-10_CDS_11283, FNEB6-bin-10_CDS_10562, FNEB6-bin-10_CDS_10146, FNEB6-bin-10_CDS_12692, FNEB6-bin-10_CDS_13763, FNEB6-bin-10_CDS_9284, FNEB6-bin-10_CDS_13773, FNEB6-bin-10_CDS_13575, FNEB6-bin-10_CDS_10353, FNEB6-bin-10_CDS_10439, FNEB6-bin-10_CDS_12350, FNEB6-bin-10_CDS_9283